Pathway: Lysine degradation - Halorubrum sp. CBA1229
KEGG pathway halq00310
Organism: Halorubrum sp. CBA1229 (Prokaryotes > Archaea > Methanobacteriota > Halorubrum)
Derived from the reference map by orthology, which does not show that the pathway is active here.
Class: Metabolism > Amino acid metabolism

Reactions
* 5-Oxopentanoate <=> Glutarate. 5-Oxopentanoate + NAD+ + H2O <=> Glutarate + NADH + H+ (R02401, EC 1.2.1.20). Catalysed by succinate-semialdehyde dehydrogenase / glutarate-semialdehyde dehydrogenase: Hrr1229_013370.
* (S)-2-Hydroxyglutarate => 2-Oxoglutarate. (S)-2-Hydroxyglutarate + Quinone <=> 2-Oxoglutarate + Hydroquinone (R12217, EC 1.1.5.13). Catalysed by (S)-2-hydroxyglutarate dehydrogenase: lhgO (Hrr1229_007625).
* Glutaryl-CoA => Crotonoyl-CoA. Glutaryl-CoA + Electron-transferring flavoprotein <=> Crotonoyl-CoA + Reduced electron-transferring flavoprotein + CO2 (R02488, EC 1.3.8.6). Catalysed by glutaryl-CoA dehydrogenase: Hrr1229_007685.
* Acetoacetyl-CoA => Acetyl-CoA. 2 Acetyl-CoA <=> CoA + Acetoacetyl-CoA (R00238, EC 2.3.1.9). Catalysed by acetyl-CoA C-acetyltransferase: Hrr1229_000150, Hrr1229_003235, Hrr1229_010785.
* Enzyme N6-(dihydrolipoyl)lysine => Enzyme N6-(lipoyl)lysine. Enzyme N6-(dihydrolipoyl)lysine + NAD+ <=> Enzyme N6-(lipoyl)lysine + NADH + H+ (R07618, EC 1.8.1.4). Catalysed by dihydrolipoyl dehydrogenase: lpdA (Hrr1229_006210).
* (S)-5-Amino-3-oxohexanoic acid => Acetoacetate + L-3-Aminobutyryl-CoA. (S)-5-Amino-3-oxohexanoic acid + Acetyl-CoA <=> L-3-Aminobutyryl-CoA + Acetoacetate (R10564, EC 2.3.1.247). Catalysed by 3-keto-5-aminohexanoate cleavage enzyme: Hrr1229_007895.
* 4-Trimethylammoniobutanal => 4-Trimethylammoniobutanoate. 4-Trimethylammoniobutanal + NAD+ + H2O <=> 4-Trimethylammoniobutanoate + NADH + H+ (R03283, EC 1.2.1.3). Catalysed by aldehyde dehydrogenase (NAD+): Hrr1229_000380.
